One subsystem of KBase model GCF_000195875.1, a genome-scale metabolic model of Mycoplasmopsis pulmonis UAB CTIP: 4 reactions.
The model file names no subsystems; reactions are grouped by the subsystem or pathway that their identifiers have in BiGG, VMH, KEGG or MetaCyc, so a group may be only a fragment of its pathway.

- Pyruvate + H+ + Glyceraldehyde3-phosphate => CO2 + 1-deoxy-D-xylulose5-phosphate in the cytosol. 1-Deoxy-D-xylulose-5-phosphate pyruvate-lyase (carboxylating) (EC 2.2.1.7), no gene assigned.
- ADP + H+ + 4-Methyl-5--2-phosphoethyl-thiazole => ATP + 4-Methyl-5--2-hydroxyethyl-thiazole in the cytosol. ATP:4-methyl-5-(2-hydroxyethyl)-thiazole 2-phosphotransferase (EC 2.7.1.50), no gene assigned.
- H+ + Toxopyrimidine + 4-Methyl-5--2-hydroxyethyl-thiazole => H2O + Thiamin in the cytosol. Thiamin hydrolase (EC 3.5.99.2), no gene assigned.
- 2 Phosphate + 2 H+ + Thiamin => 2 H2O + TPP in the cytosol. thiamin diphosphatase, extracellular, no gene assigned.

Subsystem: Thiamine metabolism